Glycolysis / Gluconeogenesis in Gardnerella vaginalis
Subsystem of 2702.495 (emmamglass/bacterialvaginosis_interactions), a genome-scale metabolic model of Gardnerella vaginalis. It holds 17 reactions and 20 genes.
The model file names no subsystems; reactions are grouped by the subsystem or pathway that their identifiers have in BiGG, VMH, KEGG or MetaCyc, so a group may be only a fragment of its pathway.
The model names genes by KEGG entries, such as gvg:HMPREF0421_20538. These are probably homologs, not this organism's own genes.

- 3-Phosphoglycerate <=> 2-Phospho-D-glycerate in the cytosol. 2-Phospho-D-glycerate 2,3-phosphomutase (EC 5.4.2.1, 5.4.2.11, 5.4.2.12), encoded by gvg:HMPREF0421_20538 or bcho:BcFMB_06125 or dei:C4375_07845 or mib:UY43_C0001G0586.
- 2-Phospho-D-glycerate <=> H2O + Phosphoenolpyruvate in the cytosol. 14-3-2-protein (EC 4.2.1.11), encoded by gvg:HMPREF0421_20718.
- ADP + Phosphoenolpyruvate + H+ <=> ATP + Pyruvate in the cytosol. ATP:pyruvate 2-O-phosphotransferase (EC 2.7.1.40), encoded by gva:HMPREF0424_0607.
- Pyruvate + TPP + H+ => CO2 + 2-Hydroxyethyl-ThPP in the cytosol. pyruvate dehydrogenase E1 component alpha subunit (EC 1.2.4.1, 2.2.1.6, 4.1.1.1), encoded by gva:HMPREF0424_1043.
- L-Lactate + NAD <=> NADH + Pyruvate + H+ in the cytosol. (S)-Lactate:NAD+ oxidoreductase (EC 1.1.1.27), encoded by gva:HMPREF0424_0663.
- Glucose-1-phosphate + H2O => Phosphate + ALPHA-D-GLUCOSE in the cytosol. Alpha-D-Glucose-1-Phosphate Phosphohydrolase (EC 3.1.3.10), encoded by gvh:HMPREF9231_1023.
- ATP + ALPHA-D-GLUCOSE <=> ADP + H+ + 6-O-phosphonato-alpha-D-glucopyranose in the cytosol. ATP:alpha-D-glucose 6-phosphotransferase (EC 2.7.1.1, 2.7.1.2), encoded by gvh:HMPREF9231_0053.
- 6-O-phosphonato-alpha-D-glucopyranose <=> 6-O-phosphonato-beta-D-fructofuranose in the cytosol. RXN-6182 (EC 5.3.1.9), encoded by sniv:SFSGTM_15350 or gvh:HMPREF9231_0314.
- ATP + 3-Phosphoglycerate <=> 1,3-Bisphospho-D-glycerate + ADP in the cytosol. 3-PGK (EC 2.7.2.3), encoded by gva:HMPREF0424_0908 or dsd:GD606_04755.
- NAD + Phosphate + Glyceraldehyde3-phosphate <=> NADH + H+ + 1,3-Bisphospho-D-glycerate in the cytosol. 3-phosphoglyceraldehyde dehydrogenase (EC 1.2.1.12, 1.2.1.59), encoded by gva:HMPREF0424_0471.
- ATP + beta-D-Glucose <=> ADP + H+ + beta-D-Glucose 6-phosphate in the cytosol. Glucokinase (EC 2.7.1.1, 2.7.1.2), encoded by gvh:HMPREF9231_0053.
- D-glucose-6-phosphate <=> beta-D-Glucose 6-phosphate in the cytosol. Glucose-6-Phosphate Isomerase (EC 5.1.3.15, 5.3.1.9), encoded by sniv:SFSGTM_15350 or gvh:HMPREF9231_0314.
- beta-D-Glucose 6-phosphate <=> D-fructose-6-phosphate in the cytosol. Glucose-6-Phosphate Isomerase (EC 5.3.1.9), encoded by sniv:SFSGTM_15350 or gvh:HMPREF9231_0314.
- Glucose-1-phosphate <=> D-glucose-6-phosphate in the cytosol. Phosphoglucomutase (EC 5.4.2.2, 5.4.2.5), encoded by gvg:HMPREF0421_20388 or scou:SCORR_v1c07590.
- 1,6-di-O-phosphonato-beta-D-fructofuranose <=> Glycerone-phosphate + Glyceraldehyde3-phosphate in the cytosol. 1,6-Diphosphofructose aldolase (EC 4.1.2.13), encoded by gva:HMPREF0424_0114.
- Glyceraldehyde3-phosphate <=> Glycerone-phosphate in the cytosol. Triosephosphate Isomerase (EC 5.3.1.1), encoded by gva:HMPREF0424_0907.
- Ethanol + NAD <=> NADH + H+ + Acetaldehyde in the cytosol. ALCOHOL-DEHYDROG-RXN (EC 1.1.1.1, 1.1.1.71), encoded by gva:HMPREF0424_0254.